AGORA2 Escherichia coli EC1845: Citric acid cycle
Organism: Escherichia coli EC1845
24 reactions and 36 genes.

1. aconitase (half-reaction A, Citrate hydro-lyase) (ACONTa), EC 4.2.1.3
   Citrate <=> cis-Aconitate + H2O  (cytosol)
   Genes: ECEC1845_RS24440 or (ECEC1845_RS16850 and ECEC1845_RS16850)

2. aconitase (half-reaction B, Isocitrate hydro-lyase) (ACONTb), EC 4.2.1.3
   cis-Aconitate + H2O <=> Isocitrate  (cytosol)
   Genes: ECEC1845_RS24440 or (ECEC1845_RS16850 and ECEC1845_RS16850)

3. isocitrate dehydrogenase NAD irreversible (ICDHxi)
   Isocitrate + NAD+ => 2-Oxoglutarate + CO2 + NADH  (cytosol)

4. 2-oxoglutarate dehydrogenase (r0163c), EC 1.2.4.2
   2-Oxoglutarate + H+ + Thiamine diphosphate => 3-Carboxy-1-hydroxypropyl-ThPP + CO2  (cytosol)
   Genes: 1005540.3.745_11.peg or 1005540.3.746_12.peg or 1005540.3.92_13.peg

5. 3-Carboxy-1-hydroxypropyl-ThPP:lipoamide (3CARLPDH), EC 1.2.4.2
   3-Carboxy-1-hydroxypropyl-ThPP + lipoamide <=> S-Succinyldihydrolipoamide + Thiamine diphosphate  (cytosol)
   Genes: 1005540.3.745_11.peg or 1005540.3.746_12.peg or 1005540.3.92_13.peg

6. Isocitrate Dehydrogenase (NADP) (ICDHy), EC 1.1.1.42
   Isocitrate + NADP+ => 2-Oxoglutarate + CO2 + NADPH  (cytosol)
   Genes: 1005540.3.1457_7.peg

7. Isocitrate lyase (ICL), EC 4.1.3.1
   Isocitrate => glyoxylate + Succinate  (cytosol)
   Genes: 1005540.3.4742_41.peg

8. succinate dehydrogenase (SUCD1i)
   FAD + Succinate => FADH2 + Fumarate  (cytosol)

9. fumarate reductase (FRD2), EC 1.3.99.1
   Fumarate + Menaquinol 8 => Menaquinone 8 + Succinate  (cytosol)
   Genes: 1005540.3.4915_26.peg or 1005540.3.4916_24.peg

10. succinate dehydrogenase (irreversible) (menaquinone8) (SUCDimq)
   Menaquinone 8 + Succinate => Fumarate + Menaquinol 8  (cytosol)
   Genes: 1005540.3.740_29.peg or 1005540.3.741_33.peg

11. fumarate reductase (FRD3), EC 1.3.99.1
   2-Demethylmenaquinol 8 + Fumarate => 2-Demethylmenaquinone 8 + Succinate  (cytosol)
   Genes: 1005540.3.4915_26.peg or 1005540.3.4916_24.peg

12. succinate dehydrogenase (irreversible) (SUCDi), EC 1.3.5.2
   Ubiquinone-8 + Succinate => Fumarate + Ubiquinol-8  (cytosol)
   Genes: 1005540.3.740_29.peg or 1005540.3.741_33.peg

13. fumarate reductase (FRD7), EC 1.3.99.1
   Fumarate + Ubiquinol-8 => Ubiquinone-8 + Succinate  (cytosol)

14. succinyl-CoA synthetase (ADP-forming) (SUCOAS), EC 6.2.1.5
   ATP + CoA + Succinate <=> ADP + phosphate + Succinyl-CoA  (cytosol)
   Genes: 1005540.3.747_21.peg or 1005540.3.748_20.peg

15. succinyl-CoA:enzyme N6-(dihydrolipoyl)lysine S-succinyltransferase, irreversible (r0556ci)
   dihydrolipoamide + Succinyl-CoA => S-Succinyldihydrolipoamide + CoA  (cytosol)
   Genes: 1005540.3.745_11.peg or 1005540.3.746_12.peg or 1005540.3.92_13.peg

16. Fumarase (FUM), EC 4.2.1.2
   Fumarate + H2O <=> L-malate  (cytosol)
   Genes: 1005540.3.1991_36.peg or 1005540.3.1992_34.peg or 1005540.3.4883_35.peg or 1005540.3.4901_36.peg or 1005540.3.752_37.peg

17. (S)-Malate:FAD oxidoreductase, irreversible (MALFADOi)
   FAD + L-malate => FADH2 + Oxaloacetate  (cytosol)
   Genes: WP_000758066.1 or ECEC1845_RS11470

18. Malate Dehydrogenase (MDH), EC 1.1.1.299, 1.1.1.37
   L-malate + NAD+ <=> H+ + NADH + Oxaloacetate  (cytosol)
   Genes: 1005540.3.3894_38.peg

19. ITP oxaloacetate carboxy lyase adding ITP phosphoenolpyruvate forming, irreversible (OAACLi)
   ITP(3-) + Oxaloacetate => CO2 + IDP(3-) + Phosphoenolpyruvate  (cytosol)
   Genes: ECEC1845_RS04410

20. Oxaloacetate synthase, reversible (OAASr), EC 2.3.3.1, 2.3.3.3, 4.1.3.7
   Citrate + CoA + H+ <=> Acetyl-CoA + H2O + Oxaloacetate  (cytosol)
   Genes: 1005540.3.738.peg

21. phosphoenolpyruvate carboxykinase (PPCK), EC 4.1.1.49
   ATP + Oxaloacetate => ADP + CO2 + Phosphoenolpyruvate  (cytosol)
   Genes: ECEC1845_RS05730

22. malic enzyme (NAD) (ME1), EC 1.1.1.38
   L-malate + NAD+ => CO2 + NADH + Pyruvate  (cytosol)
   Genes: ECEC1845_RS16095 or WP_000433455.1

23. Citrate Lyase (CITL), EC 4.1.3.6
   Citrate => Acetate + Oxaloacetate  (cytosol)
   Genes: ECEC1845_RS21940 or ECEC1845_RS21945 or ECEC1845_RS21935

24. succinate dehyrdogenase (SUCD4), EC 1.3.99.1
   FADH2 + Ubiquinone-8 <=> FAD + Ubiquinol-8  (cytosol)
   Genes: ((ECEC1845_RS21480 or ECEC1845_RS01610) and (ECEC1845_RS01605 or ECEC1845_RS21485 or WP_000775540.1)) or ECEC1845_RS0125360 or ECEC1845_RS21490

Genes: 1005540.3.745_11.peg, 1005540.3.746_12.peg, 1005540.3.92_13.peg, ECEC1845_RS24440, ECEC1845_RS16850, ECEC1845_RS21940, ECEC1845_RS21945, ECEC1845_RS21935, 1005540.3.4915_26.peg, 1005540.3.4916_24.peg, 1005540.3.1991_36.peg, 1005540.3.1992_34.peg, 1005540.3.4883_35.peg, 1005540.3.4901_36.peg, 1005540.3.752_37.peg, 1005540.3.1457_7.peg, 1005540.3.4742_41.peg, WP_000758066.1, ECEC1845_RS11470, 1005540.3.3894_38.peg, ECEC1845_RS16095, WP_000433455.1, ECEC1845_RS04410, 1005540.3.738.peg, ECEC1845_RS05730, ECEC1845_RS21480, ECEC1845_RS01610, ECEC1845_RS01605, ECEC1845_RS21485, WP_000775540.1, ECEC1845_RS0125360, ECEC1845_RS21490, 1005540.3.740_29.peg, 1005540.3.741_33.peg, 1005540.3.747_21.peg, 1005540.3.748_20.peg